Glycolysis / Gluconeogenesis in Escherichia coli (genome 562.28149)
Subsystem of BiGGr 562_28149, a genome-scale metabolic model of Escherichia coli (genome 562.28149). It holds 18 reactions and 31 genes.
The model file names no subsystems; reactions are grouped by the subsystem or pathway that their identifiers have in BiGG, VMH, KEGG or MetaCyc, so a group may be only a fragment of its pathway.

1. Glucose-1-phosphatase (G1PP), EC 3.1.3.10
   D-glucopyranose 1-phosphate(2-) + H2O -> D-glucopyranose + phosphate  (cytosol)
   Genes: NDOHLCFO_04608 or NDOHLCFO_01544 or NDOHLCFO_01363

2. hexokinase (D-glucose:ATP) (HEX1), EC 2.7.1.1, 2.7.1.2
   ATP(4-) + D-glucopyranose -> ADP(3-) + D-glucopyranose 6-phosphate(2-) + hydron  (cytosol)
   Genes: NDOHLCFO_00017

3. pyruvate kinase (PYK), EC 2.7.1.40
   ADP(3-) + hydron + phosphonatoenolpyruvate -> ATP(4-) + pyruvate  (cytosol)
   Genes: NDOHLCFO_03501 or NDOHLCFO_03684

4. glucose-1-phosphate adenylyltransferase (GLGC), EC 2.7.7.27
   ATP(4-) + D-glucopyranose 1-phosphate(2-) + hydron -> ADP alpha-D-glucoside(2-) + diphosphate(3-)  (cytosol)
   Genes: NDOHLCFO_01029

5. phosphoenolpyruvate synthase (PPS), EC 2.7.9.2
   ATP(4-) + H2O + pyruvate -> adenosine 5'-monophosphate(2-) + 2 hydron + phosphonatoenolpyruvate + phosphate  (cytosol)
   Genes: NDOHLCFO_03655

6. glyceraldehyde-3-phosphate dehydrogenase (GAPD), EC 1.2.1.12, 1.2.1.59
   glyceraldehyde 3-phosphate(2-) + NAD(1-) + phosphate <-> 3-phosphonato-D-glyceroyl phosphate(4-) + hydron + NADH(2-)  (cytosol)
   Genes: NDOHLCFO_03577

7. phosphoglycerate kinase (PGK), EC 2.7.2.3
   3-phosphonato-D-glycerate(3-) + ATP(4-) <-> 3-phosphonato-D-glyceroyl phosphate(4-) + ADP(3-)  (cytosol)
   Genes: NDOHLCFO_00536

8. enolase (ENO), EC 4.2.1.11
   2-phosphonato-D-glycerate(3-) <-> H2O + phosphonatoenolpyruvate  (cytosol)
   Genes: NDOHLCFO_00378

9. phosphofructokinase (PFK), EC 2.7.1.11
   ATP(4-) + beta-D-fructofuranose 6-phosphate(2-) -> ADP(3-) + beta-D-fructofuranose 1,6-bisphosphate(4-) + hydron  (cytosol)
   Genes: NDOHLCFO_01579 or NDOHLCFO_03634

10. fructose-bisphosphatase (FBP), EC 3.1.3.11
   beta-D-fructofuranose 1,6-bisphosphate(4-) + H2O -> beta-D-fructofuranose 6-phosphate(2-) + phosphate  (cytosol)
   Genes: NDOHLCFO_01971 or NDOHLCFO_01588 or NDOHLCFO_00540 or NDOHLCFO_01363

11. glucose-6-phosphate isomerase (PGI), EC 5.3.1.9
   D-glucopyranose 6-phosphate(2-) <-> beta-D-fructofuranose 6-phosphate(2-)  (cytosol)
   Genes: NDOHLCFO_01689

12. fructose 6-phosphate aldolase (F6PA), EC 4.1.2
   beta-D-fructofuranose 6-phosphate(2-) <-> dihydroxyacetone + glyceraldehyde 3-phosphate(2-)  (cytosol)
   Genes: NDOHLCFO_03042 or NDOHLCFO_01609

13. fructose-bisphosphate aldolase (FBA), EC 4.1.2.13
   beta-D-fructofuranose 1,6-bisphosphate(4-) <-> glycerone phosphate(2-) + glyceraldehyde 3-phosphate(2-)  (cytosol)
   Genes: NDOHLCFO_00535 or NDOHLCFO_04357

14. triose-phosphate isomerase (TPI), EC 5.3.1.1
   glycerone phosphate(2-) <-> glyceraldehyde 3-phosphate(2-)  (cytosol)
   Genes: NDOHLCFO_01582

15. pyruvate dehydrogenase (PDH), EC 1.2.1, 1.2.1.51, 1.2.4.1
   coenzyme A(4-) + NAD(1-) + pyruvate -> acetyl-CoA(4-) + CO2 + NADH(2-)  (cytosol)
   Genes: NDOHLCFO_02224 and NDOHLCFO_02225 and NDOHLCFO_02223

16. glucose-6-phosphate phosphatase (G6PP), EC 3.1.3.58, 3.1.3.9
   D-glucopyranose 6-phosphate(2-) + H2O -> D-glucopyranose + phosphate  (cytosol)
   Genes: NDOHLCFO_03039 or NDOHLCFO_01487 or NDOHLCFO_04608

17. Glucose-1-phosphatase (G1PPpp), EC 3.1.3.10
   D-glucopyranose 1-phosphate(2-) + H2O -> D-glucopyranose + phosphate  (periplasm)
   Genes: NDOHLCFO_03209 or NDOHLCFO_02578

18. phosphoglycerate mutase (PGM), EC 5.4.2.1, 5.4.2.11, 5.4.2.12
   2-phosphonato-D-glycerate(3-) <-> 3-phosphonato-D-glycerate(3-)  (cytosol)
   Genes: NDOHLCFO_02916 or NDOHLCFO_01273